galactitol degradation in Enterococcus faecalis V583
Subsystem of Generated by homology with MetaCyc database (JunGeng/Microbiota-D3), a genome-scale metabolic model of Enterococcus faecalis V583. It holds 3 reactions and 5 genes.

- galactitol + Hpr-pi-phospho-L-histidines → galactitol 1-phosphate + -His- in the system. transport of D-galactitol (EC 2.7.1.200), encoded by NP_815533.1.
- ATP + D-tagatofuranose 6-phosphate → ADP + H+ + D-tagatofuranose 1,6-bisphosphate in the system. 6-phosphotagatose kinase;D-tagatose-6-phosphate kinase (EC 2.7.1.144), encoded by NP_814468.1 or NP_815504.1.
- D-tagatofuranose 1,6-bisphosphate → glycerone phosphate + D-glyceraldehyde 3-phosphate in the system. tagatose-1,6-bisphosphate aldolase;D-tagatose-1,6-bisphosphate aldolase;D-tagatose-1,6-diphosphate aldolase (EC 4.1.2.40), encoded by NP_814447.1 or NP_815505.1.

Genes: NP_815533.1, NP_814468.1, NP_815504.1, NP_814447.1, NP_815505.1